One subsystem of GCA_002925905.1 (dienerlab/2026_strain_course), a genome-scale metabolic model of an organism or community that the file does not name: 3 reactions and 3 genes.

1. uracil hydro-lyase (adding D-ribose 5-phosphate;pseudouridine-5'-phosphate-forming), EC 4.2.1.70
   ribose-5-phosphate + Uracil <=> H2O + Pseudouridine 5'-phosphate  (cytosol)
   Genes: PRDB01000009_1_182

2. uracil hydro-lyase (adding D-ribose 5-phosphate;pseudouridine-5'-phosphate-forming), EC 4.2.1.70
   Uracil + alpha-D-Ribose 5-phosphate <=> H2O + Pseudouridine 5'-phosphate  (cytosol)
   Genes: PRDB01000009_1_182

3. ATP:pseudouridine 5'-phosphotransferase, EC 2.7.1.83
   ATP + Pseudouridine => H+ + ADP + Pseudouridine 5'-phosphate  (cytosol)
   Genes: PRDB01000009_1_181 or PRDB01000009_1_184

Genes: PRDB01000009_1_182, PRDB01000009_1_181, PRDB01000009_1_184

Subsystem: pseudouridine degradation